1419876.0 (lanl/friendlyNets): Lysine biosynthesis
Organism: Blastomonas sp. CACIA14H2
12 reactions and 10 genes.
The model file names no subsystems; reactions are grouped by the subsystem or pathway that their identifiers have in BiGG, VMH, KEGG or MetaCyc, so a group may be only a fragment of its pathway.

1. L-aspartate-4-semialdehyde hydro-lyase [adding pyruvate and cyclizing; (2S,4S)-4-hydroxy-2,3,4,5-tetrahydrodipicolinate-forming] (rxn40037_c0), EC 4.3.3.7
   Pyruvate + L-Aspartate4-semialdehyde ⇌ (2S,4S)-4-Hydroxy-2,3,4,5-tetrahydrodipicolinate + H2O + H+  (cytosol)
   Genes: ESZ88181.1

2. 2,3,4,5-tetrahydrodipicolinate:NADP+ 4-oxidoreductase (rxn39452_c0)
   H2O + NADP + tetrahydrodipicolinate ⇌ NADPH + H+ + (2S,4S)-4-Hydroxy-2,3,4,5-tetrahydrodipicolinate  (cytosol)
   Genes: ESZ85538.1

3. 2,3,4,5-tetrahydrodipicolinate:NAD+ 4-oxidoreductase (rxn39451_c0), EC 1.17.1.8
   H2O + NAD + tetrahydrodipicolinate ⇌ NADH + H+ + (2S,4S)-4-Hydroxy-2,3,4,5-tetrahydrodipicolinate  (cytosol)
   Genes: ESZ85538.1

4. rxn03012 (rxn03012_c0), EC 3.5.99.-
   L-2-Amino-6-oxopimelate → H2O + H+ + tetrahydrodipicolinate  (cytosol)

5. Succinyl-CoA:2,3,4,5-tetrahydropyridine-2,6-dicarboxylate N-succinyltransferase (rxn03031_c0), EC 2.3.1.117
   tetrahydrodipicolinate + H2O + Succinyl-CoA → N-Succinyl-L-2-amino-6-oxopimelate + CoA  (cytosol)
   Genes: ESZ86231.1

6. N-Succinyl-L-2,6-diaminoheptanedioate:2-oxoglutarate amino-transferase (rxn03087_c0), EC 2.6.1.17
   L-Glutamate + N-Succinyl-L-2-amino-6-oxopimelate → 2-Oxoglutarate + N-Succinyl-L-2,6-diaminopimelate  (cytosol)

7. N-Succinyl-LL-2,6-diaminoheptanedioate amidohydrolase (rxn01973_c0), EC 3.5.1.18
   N-Succinyl-L-2,6-diaminopimelate + H2O ⇌ Succinate + LL-2,6-Diaminopimelate  (cytosol)
   Genes: ESZ85429.1 or ESZ86223.1

8. LL-2,6-Diaminoheptanedioate 2-epimerase (rxn01974_c0), EC 5.1.1.7
   LL-2,6-Diaminopimelate ⇌ meso-2,6-Diaminopimelate  (cytosol)
   Genes: ESZ88648.1

9. UDP-N-acetylmuramoyl-L-alanyl-D-glutamate:(L)-meso-2,6-diaminoheptanedioate gamma-ligase (ADP-forming) (rxn02011_c0), EC 6.3.2.13
   UDP-N-acetylmuramoyl-L-alanyl-D-glutamate + ATP + meso-2,6-Diaminopimelate → UDP-N-acetylmuramoyl-L-alanyl-D-gamma-glutamyl-meso-2-6-diaminopimelate + ADP + Phosphate + H+  (cytosol)
   Genes: ESZ88376.1

10. UDP-N-acetylmuramoyl-L-alanyl-D-glutamyl-meso-2,6-diaminoheptanedioate:D-alanyl-D-alanine ligase(ADP-forming) (rxn03164_c0), EC 6.3.2.10, 6.3.2.15
   ATP + Ala-Ala + UDP-N-acetylmuramoyl-L-alanyl-D-gamma-glutamyl-meso-2-6-diaminopimelate → ADP + Phosphate + H+ + UDP-N-acetylmuramoyl-L-alanyl-D-glutamyl-6-carboxy-L-lysyl-D-alanyl- D-alanine  (cytosol)
   Genes: ESZ88375.1

11. meso-2,6-diaminoheptanedioate carboxy-lyase (L-lysine-forming) (rxn00313_c0), EC 4.1.1.20
   H+ + meso-2,6-Diaminopimelate → L-Lysine + CO2  (cytosol)
   Genes: ESZ87160.1 or ESZ88875.1

12. 2,3,4,5-Tetrahydrodipicolinate:NADP+ oxidoreductase (rxn02929_c0), EC 1.3.1.26
   NADP + tetrahydrodipicolinate ⇌ NADPH + H+ + Dihydrodipicolinate  (cytosol)
   Genes: ESZ85538.1